Aminobenzoate degradation in an organism or community that the file does not name
Subsystem of 1496.5982.PATRIC.KEGGprot.bhi (csbl/cdifficile_diet_interactions), a genome-scale metabolic model of an organism or community that the file does not name. It holds 4 reactions and 8 genes.
The model file names no subsystems; reactions are grouped by the subsystem or pathway that their identifiers have in BiGG, VMH, KEGG or MetaCyc, so a group may be only a fragment of its pathway.
Gene identifiers with a prefix, such as cdc:CD196_2518, appear to be sequence matches in KEGG and can belong to other species.

1. 3-hydroxy-5-oxohexanoyl-CoA:acetate CoA-transferase (rxn07623_c), EC 2.8.3.-, 2.8.3.8
   3-Hydroxy-5-oxohexanoate + Acetyl-CoA ⇌ 3-Hydroxy-5-oxohexanoyl-CoA + Acetate  (cytosol)
   Genes: cdc:CD196_2518 or cdf:CD630_26780

2. Acylamide aminohydrolase (rxn03869_c), EC 3.5.1.4
   Benzamide + H2O → NH3 + Benzoate  (cytosol)
   Genes: lagg:B0E33_10030 or vei:Veis_0353 or fbt:D770_25305

3. Nitrile aminohydrolase (rxn03870_c), EC 3.5.5.1
   Cyanobenzene + 2 H2O ⇌ NH3 + Benzoate  (cytosol)
   Genes: lrs:PX52LOC_04805 or cdf:CD630_28420

4. 4-Hydroxybenzoate Carboxy-Lyase (Phenol-Forming) (rxn00921_c), EC 4.1.1.61
   4-Hydroxybenzoate + H+ → Phenol + CO2  (cytosol)
   Genes: din:Selin_2041